AGORA2 Campylobacter jejuni subsp jejuni CF93 6: Cholesterol metabolism
Organism: Campylobacter jejuni subsp jejuni CF93 6
3 reactions and 2 genes.

reaction | equation | compartment | EC | gene rule | PMID
DMATT: Dimethylallyltranstransferase | Dimethylallyl diphosphate + Isopentenyl diphosphate → Geranyl diphosphate + Diphosphate | cytosol | 2.5.1.1 | unknown gene and CJJCF936_RS06680 and unknown genes | -
GRTT: Geranyltranstransferase | Geranyl diphosphate + Isopentenyl diphosphate → Farnesyl diphosphate + Diphosphate | cytosol | 2.5.1.10 | (unknown gene and CJJCF936_RS06680 and unknown genes or CJJCF936_RS06680 | -
FT: Farnesyltranstransferase (Trans, Trans, Cis-Geranylgeranyl Diphosphate-Generating) | Farnesyl diphosphate + Isopentenyl diphosphate → Diphosphate + trans,trans,cis-Geranylgeranyl diphosphate | cytosol | 2.5.1.- | CJJCF936_RS02370 | -